A KEGG organism pathway
Organism: Desulfoluna limicola (Prokaryotes > Bacteria > Thermodesulfobacteriota > Desulfoluna)
Genes are placed on KEGG's reference pathway by orthology. The organism may not use every step.

Reactions
  2-Hydroxymuconate <=> gamma-Oxalocrotonate (R03966, EC 5.3.2.6). Catalysed by 4-oxalocrotonate tautomerase: DSLASN_08800.
  2-Hydroxy-5-methyl-cis,cis-muconate <=> 2-Oxo-5-methyl-cis-muconate (R05389, EC 5.3.2.6). Catalysed by 4-oxalocrotonate tautomerase: DSLASN_08800.
  Benzoyl-CoA => Cyclohexa-1,5-diene-1-carbonyl-CoA. Benzoyl-CoA + Reduced ferredoxin + 2 ATP + 2 H2O <=> Cyclohexa-1,5-diene-1-carbonyl-CoA + Oxidized ferredoxin + 2 Orthophosphate + 2 ADP (R02451, EC 1.3.7.8). Catalysed by benzoyl-CoA reductase subunit B: DSLASN_23180.
  2-Carboxy-2,5-dihydro-5-oxofuran-2-acetate => 2-Oxo-2,3-dihydrofuran-5-acetate. 2-Carboxy-2,5-dihydro-5-oxofuran-2-acetate <=> 2-Oxo-2,3-dihydrofuran-5-acetate + CO2 (R03470, EC 4.1.1.44). Catalysed by 4-carboxymuconolactone decarboxylase: DSLASN_07980.
  Phenol => 4-Hydroxybenzoate. 4-Hydroxybenzoate <=> Phenol + CO2 (R01238, EC 4.1.1.61). Catalysed by flavin prenyltransferase: ubiX (DSLASN_35230).
  1-Hydroxymethylnaphthalene => 1-Naphthaldehyde. 1-Hydroxymethylnaphthalene + NAD+ <=> 1-Naphthaldehyde + NADH + H+ (R06917, EC 1.1.1.1). Catalysed by alcohol dehydrogenase: DSLASN_22710.
  (2-Naphthyl)methanol => 2-Naphthaldehyde. (2-Naphthyl)methanol + NAD+ <=> 2-Naphthaldehyde + NADH + H+ (R06927, EC 1.1.1.1). Catalysed by alcohol dehydrogenase: DSLASN_22710.

This pathway is Degradation of aromatic compounds - Desulfoluna limicola.
KEGG pathway dek01220
Class: Pathway map
